A KEGG organism pathway
Organism: Helicobacter pylori Puno135 (Prokaryotes > Bacteria > Campylobacterota > Helicobacter)
Derived from the reference map by orthology, which does not show that the pathway is active here.

## Reactions
* (Z)-But-2-ene-1,2,3-tricarboxylate <=> (2S,3R)-3-Hydroxybutane-1,2,3-tricarboxylate. (2S,3R)-3-Hydroxybutane-1,2,3-tricarboxylate <=> (Z)-But-2-ene-1,2,3-tricarboxylate + H2O (R04425, EC 4.2.1.99). Catalysed by aconitate hydratase 2 / 2-methylisocitrate dehydratase: HPPN135_03840.
* Propanoyl-CoA <=> Propionyladenylate. Propionyladenylate + CoA <=> AMP + Propanoyl-CoA (R00926, EC 6.2.1.1). Catalysed by acetyl-CoA synthetase: HPPN135_02055.
* Propionyladenylate <=> Propanoate. ATP + Propanoate <=> Diphosphate + Propionyladenylate (R01354, EC 6.2.1.1). Catalysed by acetyl-CoA synthetase: HPPN135_02055.
* Propanoyl-CoA => 2-Oxobutanoate. 2 Oxidized ferredoxin + 2-Oxobutanoate + CoA <=> 2 Reduced ferredoxin + Propanoyl-CoA + CO2 + 2 H+ (R01199, EC 1.2.7.1). Catalysed by pyruvate ferredoxin oxidoreductase alpha subunit: porA (HPPN135_05675); pyruvate ferredoxin oxidoreductase beta subunit: HPPN135_05680; pyruvate ferredoxin oxidoreductase delta subunit: porD (HPPN135_05670); pyruvate ferredoxin oxidoreductase gamma subunit: HPPN135_05665.
* Propanoyl phosphate <=> Propanoyl-CoA. Propanoyl-CoA + Orthophosphate <=> Propanoyl phosphate + CoA (R00921, EC 2.3.1.8). Catalysed by phosphate acetyltransferase: HPPN135_04470.
* Propanoate <=> Propanoyl phosphate. ATP + Propanoate <=> ADP + Propanoyl phosphate (R01353, EC 2.7.2.1). Catalysed by acetate kinase: HPPN135_04465.
* Acetyl-CoA => Malonyl-CoA. ATP + Acetyl-CoA + HCO3- <=> ADP + Orthophosphate + Malonyl-CoA (R00742, EC 6.4.1.2). Catalysed by acetyl-CoA carboxylase, biotin carboxylase subunit: HPPN135_05540; acetyl-CoA carboxylase carboxyl transferase subunit alpha: HPPN135_02745; acetyl-CoA carboxylase carboxyl transferase subunit beta: HPPN135_04705; acetyl-CoA carboxylase biotin carboxyl carrier protein: HPPN135_05535.

## Compounds on the reference map, across all species
Acetyl-CoA; Succinate; Thiamin diphosphate; Malonyl-CoA; Succinyl-CoA; beta-Alanine; Propanoyl-CoA; 2-Oxobutanoate; Glycerone phosphate; Propanoate; (S)-Lactate; 3-Oxopropanoate; (S)-Lactaldehyde; Propanal; Acrylic acid; Methylglyoxal; Propane-1,2-diol; (S)-Methylmalonyl-CoA; Propynoate; Lactoyl-CoA; Propenoyl-CoA; 3-Hydroxypropanoate; (R)-Methylmalonyl-CoA; Methylmalonate; 2-Methylcitrate; beta-Alanyl-CoA; Propanoyl phosphate; (Z)-But-2-ene-1,2,3-tricarboxylate; (2S,3R)-3-Hydroxybutane-1,2,3-tricarboxylate; Hydroxyacetone; 3-Hydroxypropionyl-CoA; Propane-1-ol; Propionyladenylate; 2-Hydroxybutanoic acid; 3-Oxopropionyl-CoA; (S)-Methylmalonate semialdehyde; Enzyme N6-(lipoyl)lysine; Enzyme N6-(dihydrolipoyl)lysine; 2-(alpha-Hydroxypropyl)thiamine diphosphate; Enzyme N6-(S-propyldihydrolipoyl)lysine; 2-Methyl-trans-aconitate

This pathway is Propanoate metabolism - Helicobacter pylori Puno135.
KEGG pathway heu00640
Class: Metabolism > Carbohydrate metabolism

## Related pathways
* Glycolysis / Gluconeogenesis; Citrate cycle (TCA cycle); Glycine, serine and threonine metabolism; Cysteine and methionine metabolism; Valine, leucine and isoleucine degradation; beta-Alanine metabolism; Pyruvate metabolism; Pantothenate and CoA biosynthesis
